One subsystem of 1262847.0 (lanl/friendlyNets), a genome-scale metabolic model of Clostridium sp. CAG:921: 3 reactions and 4 genes.
The model file names no subsystems; reactions are grouped by the subsystem or pathway that their identifiers have in BiGG, VMH, KEGG or MetaCyc, so a group may be only a fragment of its pathway.

1. propanoyl-CoA:formate C-propanoyltransferase, EC 2.3.1.-, 2.3.1.54
   2-Oxobutyrate + CoA <-> Formate + Propionyl-CoA  (cytosol)
   Genes: CCY71197.1

2. Propane-1,3-diol:NAD+ 1-oxidoreductase, EC 1.1.1.1, 1.1.1.202
   Propanal + NADH + H+ <-> Optal + NAD  (cytosol)
   Genes: CCY71952.1

3. 2-oxobutanoate:ferredoxin 2-oxidoreductase (CoA-propanoylating), EC 1.2.7.1, 1.2.7.2
   CoA + 2-Oxobutyrate + 2 Oxidizedferredoxin -> CO2 + H+ + Propionyl-CoA + 2 Reducedferredoxin  (cytosol)
   Genes: CCY71978.1 or CCY71981.1

Subsystem: Propanoate metabolism